Result_T_maritima_iTZ479 (ankueken/SCC): Reactions with no subsystem
Organism: Thermotoga maritima MSB8
1 reaction.

reaction | equation | compartment | EC | gene rule | PMID
Biomass Thermotoga - values taken from iJR904 | 0.05 5-Methyltetrahydrofolate + 0.003495 Thermotoga maritima glycolipid 1 + 0.003495 Thermotoga maritima glycolipid 2 + 5e-05 Acetyl-CoA + 0.488 L-Alanine + 0.001 AMP + 0.281 L-Arginine + 0.458 L-Aspartate + 45.7318 ATP + 6e-06 CoA + 0.126 CTP + 0.087 L-Cysteine + 0.0247 dATP + 0.0254 dCTP + 0.0254 dGTP + 0.001398 13,14-Dimethyloctacosanedioic acid ACP (C30:0 ACP) + 0.001398 15,16-Dimethyltriacontanedioic acid ACP (C32:0 ACP) + 0.0247 dTTP + 1e-05 FAD + 0.25 L-Glutamine + 0.25 L-Glutamate + 0.582 Glycine + 0.154 Glycogen C6H10O5 + 0.203 GTP + 45.5608 H2O + 0.09 L-Histidine + 0.276 L-Isoleucine + 0.428 L-Leucine + 0.326 L-Lysine + 0.146 L-Methionine + 0.00215 NAD+ + 5e-05 NADH + 0.00013 NADP+ + 0.0004 NADPH + 0.001398 1,2-dihexadecanoyl-sn-glycerol 3-phosphate + 0.0276 Peptidoglycan subunit of Thermotoga maritima + 0.001398 Phosphatidylglycerophosphate (dihexadecanoyl, n-C16:0) + 0.176 L-Phenylalanine + 0.21 L-Proline + 0.035 Putrescine + 0.205 L-Serine + 0.007 Spermidine + 3e-06 Succinyl-CoA + 0.241 L-Threonine + 0.054 L-Tryptophan + 0.131 L-Tyrosine + 0.001398 Undecaprenyl diphosphate + 0.136 UTP + 0.402 L-Valine → 45.5608 ADP + 45.5603 H+ + 45.5628 Phosphate + 0.7302 Diphosphate | cytosol | - | - | -